One subsystem of EMBL GEMs Propionibacterium acidifaciens DSM 21887, a genome-scale metabolic model of Propionibacterium acidifaciens DSM 21887: 18 reactions and 14 genes.
The model file names no subsystems; reactions are grouped by the subsystem or pathway that their identifiers have in BiGG, VMH, KEGG or MetaCyc, so a group may be only a fragment of its pathway.

reaction | equation | compartment | EC | gene rule | PMID
3-hydroxyisobutyryl-CoA hydrolase | H2O + (S)-3-Hydroxyisobutyryl-CoA → CoA + H+ + 3-Hydroxy-2-methylpropanoate | cytosol | 3.1.2.4 | - | -
3-hydroxyisobutyrate dehydrogenase | NAD+ + 3-Hydroxy-2-methylpropanoate → H+ + NADH + (S)-Methylmalonate semialdehyde | cytosol | 1.1.1.35 | WP_028706555.1 or EGX94_RS07980 | -
Acetolactate synthase | H+ + 2 Pyruvate → (S)-2-Acetolactate + CO2 | cytosol | 2.2.1.6 | ilvN and WP_028706959.1 | -
Ketol-acid reductoisomerase (2,3-dihydroxy-3-methylbutanoate) | (R)-2,3-Dihydroxy-3-methylbutanoate + NADP+ ⇌ (S)-2-Acetolactate + H+ + NADPH | cytosol | 1.1.1.86 | WP_028706960.1 | -
Acyl CoA dehydrogenase  isobutyryl CoA | O2 + 2 Isobutyryl-CoA → 2 H2O + 2 2-Methylprop-2-enoyl-CoA | cytosol | 1.3.99.2 | WP_028706047.1 | -
Dihydroxy-acid dehydratase (2,3-dihydroxy-3-methylbutanoate) | (R)-2,3-Dihydroxy-3-methylbutanoate → 3-Methyl-2-oxobutanoate + H2O | cytosol | 4.2.1.9 | WP_028707113.1 | -
2-isopropylmalate synthase | 3-Methyl-2-oxobutanoate + Acetyl-CoA + H2O → 3-Carboxy-3-hydroxy-4-methylpentanoate + CoA + H+ | cytosol | 2.3.3.13 | WP_028707257.1 or cimA | -
2-isopropylmalate hydratase | 2-Isopropylmaleate + H2O ⇌ 3-Carboxy-3-hydroxy-4-methylpentanoate | cytosol | 4.2.1.33 | leuD and WP_028706768.1 | -
Valine transaminase | 2-Oxoglutarate + L-Valine ⇌ 3-Methyl-2-oxobutanoate + L-Glutamate | cytosol | 2.6.1.6 | WP_028706771.1 | -
Isoleucine transaminase | 2-Oxoglutarate + L-Isoleucine ⇌ (S)-3-Methyl-2-oxopentanoate + L-Glutamate | cytosol | 2.6.1.42 | WP_028706771.1 | -
Leucine transaminase | 2-Oxoglutarate + L-Leucine ⇌ 4-Methyl-2-oxopentanoate + L-Glutamate | cytosol | 2.6.1.67 | WP_028706771.1 | -
3-isopropylmalate dehydrogenase | 3-Carboxy-2-hydroxy-4-methylpentanoate + NAD+ → 3-Carboxy-4-methyl-2-oxopentanoate + H+ + NADH | cytosol | 1.1.1.85 | EGX94_RS11015 | -
2-Oxo-4-methyl-3-carboxypentanoate decarboxylation | 3-Carboxy-4-methyl-2-oxopentanoate + H+ → 4-Methyl-2-oxopentanoate + CO2 | cytosol | 1.1.1.85 | none (spontaneous) | -
3-isopropylmalate dehydratase | 3-Carboxy-2-hydroxy-4-methylpentanoate ⇌ 2-Isopropylmaleate + H2O | cytosol | 4.2.1.33 | leuD and WP_028706768.1 | -
L-threonine deaminase | L-Threonine → 2-Oxobutanoate + Ammonium | cytosol | 4.3.1.19 | WP_028707018.1 | -
2-aceto-2-hydroxybutanoate synthase | 2-Oxobutanoate + H+ + Pyruvate → (S)-2-Aceto-2-hydroxybutanoate + CO2 | cytosol | 2.2.1.6 | - | -
Ketol-acid reductoisomerase (2-Acetolactate) | (S)-2-Aceto-2-hydroxybutanoate + H+ + NADPH ⇌ (R)-2,3-Dihydroxy-3-methylpentanoate + NADP+ | cytosol | 1.1.1.86 | WP_028706960.1 | -
Dihydroxy-acid dehydratase (2,3-dihydroxy-3-methylpentanoate) | (R)-2,3-Dihydroxy-3-methylpentanoate → (S)-3-Methyl-2-oxopentanoate + H2O | cytosol | 4.2.1.9 | WP_028707113.1 | -

Subsystem: Valine, leucine, and isoleucine metabolism